Arabidopsis_thaliana_SEED_model (SysBioInra/RBApy): superpathway of acetyl-CoA biosynthesis
Organism: Arabidopsis thaliana
5 reactions and 7 genes.
The model file names no subsystems; reactions are grouped by the subsystem or pathway that their identifiers have in BiGG, VMH, KEGG or MetaCyc, so a group may be only a fragment of its pathway.

1. RXN0-1132, EC 1.8.1.4
   NAD + Pyruvate-dehydrogenase-dihydrolipoate ⇌ NADH + H+ + Pyruvate-dehydrogenase-lipoate  (nucleus_0)
   Genes: LPD1 [AT3G16950.2] or AT4G16155 [AT4G16155.1]

2. dihydrolipoyl acetyltransferase d0, EC 2.3.1.12
   CoA + Pyruvate-dehydrogenase-acetylDHlipoyl → Acetyl-CoA + Pyruvate-dehydrogenase-dihydrolipoate  (stroma_0)
   Genes: LTA3 [AT3G52200.2] or EMB3003 [AT1G34430.1] or AT3G13930 [AT3G13930.1] or AT1G54220 [AT1G54220.1] or LTA2 [AT3G25860.1]

3. RXN0-1132, EC 1.8.1.4
   NAD + Pyruvate-dehydrogenase-dihydrolipoate ⇌ NADH + H+ + Pyruvate-dehydrogenase-lipoate  (stroma_0)
   Genes: LPD1 [AT3G16950.2] or AT4G16155 [AT4G16155.1]

4. dihydrolipoyl acetyltransferase m0, EC 2.3.1.12
   CoA + Pyruvate-dehydrogenase-acetylDHlipoyl → Acetyl-CoA + Pyruvate-dehydrogenase-dihydrolipoate  (mitochondria_0)
   Genes: LTA3 [AT3G52200.2] or EMB3003 [AT1G34430.1] or AT3G13930 [AT3G13930.1] or AT1G54220 [AT1G54220.1] or LTA2 [AT3G25860.1]

5. RXN0-1132, EC 1.8.1.4
   NAD + Pyruvate-dehydrogenase-dihydrolipoate ⇌ NADH + H+ + Pyruvate-dehydrogenase-lipoate  (mitochondria_0)
   Genes: LPD1 [AT3G16950.2] or AT4G16155 [AT4G16155.1]

Genes: LPD1, AT4G16155, LTA3, EMB3003, AT3G13930, AT1G54220, LTA2